phospholipid biosynthesis (CL(18:1(9Z)/18:1(9Z)/19:0cycv8c/16:0)) (PW001194)

Organism: Escherichia coli K-12 MG1655
Source: ECMDB

Proteins:
1-acyl-sn-glycerol-3-phosphate acyltransferase (plsC, b3018, P26647); Acyl carrier protein (acpP, b1094, P0A6A8); CDP-diacylglycerol--glycerol-3-phosphate 3-phosphatidyltransferase (pgsA, b1912, P0ABF8); CDP-diacylglycerol--serine O-phosphatidyltransferase (pssA, b2585, P23830); Cardiolipin synthase C (clsC, b1046, P75919); Glycerol-3-phosphate acyltransferase (plsB, b4041, P0A7A7); Glycerol-3-phosphate dehydrogenase [NAD(P)+] (gpsA, b3608, P0A6S7); Phosphatidate cytidylyltransferase (cdsA, b0175, P0ABG1); Phosphatidylglycerophosphatase A (pgpA, b0418, P18200); Phosphatidylglycerophosphatase B (pgpB, b1278, P0A924); Phosphatidylserine decarboxylase proenzyme (psd, b4160, P0A8K1)

Metabolites:
CDP-DG(19:1(9Z)/18:1(9Z)); CL(18:1(9Z)/18:1(9Z)/19:0cycv8c/16:0); Carbon dioxide; Coenzyme A; Cytidine monophosphate; Cytidine triphosphate; DG(19:1(9Z)/18:1(9Z)/0:0); Dihydroxyacetone phosphate; Ethanolamine; Glycerol 3-phosphate; Hydrogen ion; L-Serine; LPA(18:1(9Z)/0:0); NADP; NADPH; Octadecenoyl-CoA (N-C18:1CoA); PE(19:iso/16:0); PG(18:1(9Z)/18:1(9Z)); PGP(18:1(9Z)/18:1(9Z)); PS(19:iso/16:0); PS(19:iso/18:1(9Z)); Phosphate; Pyrophosphate; Stearoyl-CoA; Water

Reactions of these enzymes among the pathway's metabolites:
1. Dihydroxyacetone phosphate + Hydrogen Ion + NADPH => NADP + Glycerol 3-phosphate; enzyme: Glycerol-3-phosphate dehydrogenase [NAD(P)+] (gpsA)
2. DG(19:1(9Z)/18:1(9Z)/0:0) + Hydrogen Ion + Cytidine triphosphate => Pyrophosphate + CDP-DG(19:1(9Z)/18:1(9Z)); enzyme: Phosphatidate cytidylyltransferase (cdsA)
3. CDP-DG(19:1(9Z)/18:1(9Z)) + Glycerol 3-phosphate => Hydrogen Ion + Cytidine monophosphate + PGP(18:1(9Z)/18:1(9Z)); enzyme: CDP-diacylglycerol--glycerol-3-phosphate 3-phosphatidyltransferase (pgsA)
4. PGP(18:1(9Z)/18:1(9Z)) + Water => Phosphate + PG(18:1(9Z)/18:1(9Z)); enzyme: Phosphatidylglycerophosphatase A (pgpA), Phosphatidylglycerophosphatase B (pgpB)